One subsystem of B_producta (DriesClose/Validation-PaRMMoSaHN), a genome-scale metabolic model of an organism or community that the file does not name: 14 reactions and 11 genes.

reaction | equation | compartment | EC | gene rule | PMID
glutamate racemase | L-Glutamate <=> D-Glutamate | cytosol | 5.1.1.3 | OCPOBL_22020 | -
UDP-N-acetylmuramoyl-L-alanine:D-glutamate ligase(ADP-forming) | ATP + D-Glutamate + UDP-N-acetylmuramoyl-L-alanine => Phosphate + H+ + ADP + UDP-N-acetylmuramoyl-L-alanyl-D-glutamate | cytosol | 6.3.2.9 | OCPOBL_02175 | -
UDP-N-acetylmuramoyl-L-alanyl-D-glutamate:(L)-meso-2,6-diaminoheptanedioate gamma-ligase (ADP-forming) | ATP + meso-2,6-Diaminopimelate + UDP-N-acetylmuramoyl-L-alanyl-D-glutamate => Phosphate + H+ + ADP + UDP-N-acetylmuramoyl-L-alanyl-D-gamma-glutamyl-meso-2-6-diaminopimelate | cytosol | 6.3.2.13 | OCPOBL_02075 | -
UDP-N-acetylmuramoyl-L-alanyl-D-glutamyl-meso-2,6-diaminoheptanedioate:D-alanyl-D-alanine ligase(ADP-forming) | ATP + Ala-Ala + UDP-N-acetylmuramoyl-L-alanyl-D-gamma-glutamyl-meso-2-6-diaminopimelate => Phosphate + H+ + ADP + UDP-N-acetylmuramoyl-L-alanyl-D-glutamyl-6-carboxy-L-lysyl-D-alanyl- D-alanine | cytosol | 6.3.2.10 | OCPOBL_21800 | -
UDP-N-acetylmuramoyl-L-alanyl-gamma-D-glutamyl-meso-2,6-diaminopimeloyl-D-alanyl-D-alanine:undecaprenyl-phosphate phospho-N-acetylmuramoyl-pentapeptide-transferase | Undecaprenylphosphate + UDP-N-acetylmuramoyl-L-alanyl-D-glutamyl-6-carboxy-L-lysyl-D-alanyl- D-alanine <=> UMP + Undecaprenyl-diphospho-N-acetylmuramoyl-L-alanyl-D-glutamyl-meso-2-6-diaminopimeloyl-D-alanyl-D-alanine | cytosol | 2.7.8.13 | OCPOBL_02170 | -
UDPMurAc(oyl-L-Ala-D-gamma-Glu-L-Lys-D-Ala-D-Ala):undecaprenyl-phosphate phospho-N-acetylmuramoyl-pentapeptide-transferase | Undecaprenylphosphate + UDPMurAc(oyl-L-Ala-D-gamma-Glu-L-Lys-D-Ala-D-Ala) <=> UMP + MurAc(oyl-L-Ala-D-gamma-Glu-L-Lys-D-Ala-D-Ala)-diphospho- undecaprenol | cytosol | 2.7.8.13 | OCPOBL_02170 | -
UDP-N-acetyl-D-glucosamine:N-acetyl-alpha-D-muramyl(oyl-L-Ala-gamma-D-Glu-L-Lys-D-Ala-D-Ala)-diphosphoundecaprenol 4-beta-N-acetylglucosaminlytransferase | UDP-N-acetylglucosamine + MurAc(oyl-L-Ala-D-gamma-Glu-L-Lys-D-Ala-D-Ala)-diphospho- undecaprenol <=> UDP + Undecaprenyl-diphospho-N-acetylmuramoyl-(N-acetylglucosamine)-L-alanyl-gamma-D-glutamyl-L-lysyl-D-alanyl-D-alanine | cytosol | 2.4.1.227 | OCPOBL_16940 | -
UDP-N-acetyl-D-glucosamine:undecaprenyl-diphospho-N-acetylmuramoyl-L-alanyl-gamma-D-glutamyl-meso-2,6-diaminopimeloyl-D-alanyl-D-alanine 4-beta-N-acetylglucosaminlytransferase | UDP-N-acetylglucosamine + Undecaprenyl-diphospho-N-acetylmuramoyl-L-alanyl-D-glutamyl-meso-2-6-diaminopimeloyl-D-alanyl-D-alanine <=> UDP + Undecaprenyl-diphospho-N-acetylmuramoyl--N-acetylglucosamine-L-ala-D-glu-meso-2-6-diaminopimeloyl-D-ala-D-ala | cytosol | 2.4.1.227 | OCPOBL_16940 | -
Phosphoenolpyruvate:UDP-N-acetyl-D-glucosamine 1-carboxyvinyl-transferase | Phosphoenolpyruvate + UDP-N-acetylglucosamine => Phosphate + UDP-N-acetylglucosamine enolpyruvate | cytosol | 2.5.1.7 | OCPOBL_02185 or OCPOBL_18440 | -
UDP-N-acetylmuramate:NADP+ oxidoreductase | H+ + NADH + UDP-N-acetylglucosamine enolpyruvate => NAD + UDP-MurNAc | cytosol | 1.3.1.98, 1.1.1.158 | OCPOBL_24645 | -
UDP-N-acetylmuramate:L-alanine ligase (ADP-forming) | ATP + L-Alanine + UDP-MurNAc => Phosphate + H+ + ADP + UDP-N-acetylmuramoyl-L-alanine | cytosol | 6.3.2.8 | OCPOBL_22150 | -
UDP-N-acetylmuramate:NADP+ oxidoreductase | H+ + NADPH + UDP-N-acetylglucosamine enolpyruvate => NADP + UDP-MurNAc | cytosol | 1.3.1.98, 1.1.1.158 | OCPOBL_24645 | -
D-AlanineD-Alanine ligase (ADP-forming) | ATP + 2 D-Alanine => Phosphate + H+ + ADP + Ala-Ala | cytosol | 6.3.2.4 | OCPOBL_21795 | -
UDP-N-acetylmuramoyl-L-alanyl-D-glutamyl-L-lysine:alanyl-D-alanine ligase (ADP-forming) | ATP + Ala-Ala + UDP-N-acetylmuramoyl-L-alanyl-D-glutamyl-L-lysine => Phosphate + H+ + ADP + UDP-N-acetylmuramoyl-L-alanyl-D-glutamyl-L-lysyl-D-alanyl-D-alanine | cytosol | 6.3.2.10 | OCPOBL_21800 | -

Subsystem: PEPTIDOGLYCANSYN-PWY2